One subsystem of SRR22360818_bin.16 (ParkinsonLab/Chicken_microbiome), a genome-scale metabolic model of an organism or community that the file does not name: 11 reactions and 2 genes.

reaction | equation | compartment | EC | gene rule | PMID
Adenosine:phosphate alpha-D-ribosyltransferase | Phosphate + Adenosine <=> Adenine + Ribose 1-phosphate | cytosol | 2.4.2.1 | k141_50607_15766_16470 | -
Deoxyadenosine:orthophosphate ribosyltransferase | Phosphate + Deoxyadenosine <=> Adenine + deoxyribose-1-phosphate | cytosol | 2.4.2.1 | k141_50607_15766_16470 | -
Deoxyguanosine:orthophosphate ribosyltransferase | Phosphate + Deoxyguanosine <=> Guanine + deoxyribose-1-phosphate | cytosol | 2.4.2.2, 2.4.2.4 | k141_4184_57_782 or k141_50607_15766_16470 | -
guanosine:phosphate alpha-D-ribosyltransferase | Phosphate + Guanosine <=> Guanine + Ribose 1-phosphate | cytosol | 2.4.2.1 | k141_50607_15766_16470 | -
inosine:phosphate alpha-D-ribosyltransferase | Phosphate + Inosine <=> HYXN + Ribose 1-phosphate | cytosol | 2.4.2.1 | k141_50607_15766_16470 | -
Deoxyinosine:orthophosphate ribosyltransferase | Phosphate + Deoxyinosine <=> HYXN + deoxyribose-1-phosphate | cytosol | 2.4.2.2, 2.4.2.4 | k141_4184_57_782 or k141_50607_15766_16470 | -
deoxyuridine:orthophosphate 2-deoxy-D-ribosyltransferase | Phosphate + Deoxyuridine <=> Uracil + deoxyribose-1-phosphate | cytosol | 2.4.2.2, 2.4.2.4 | k141_4184_57_782 or k141_50607_15766_16470 | -
purine-nucleoside:phosphate ribosyltransferase | Phosphate + Nebularine <=> Ribose 1-phosphate + Purine | cytosol | 2.4.2.1 | k141_50607_15766_16470 | -
N-Ribosylnicotinamide:orthophosphate ribosyltransferase | Phosphate + N-Ribosylnicotinamide => H+ + Nicotinamide + Ribose 1-phosphate | cytosol | 2.4.2.1 | k141_50607_15766_16470 | -
Nicotinate D-ribonucleoside:orthophosphate ribosyltransferase | Phosphate + Nicotinate D-ribonucleoside => H+ + Ribose 1-phosphate + Niacin | cytosol | 2.4.2.1 | k141_50607_15766_16470 | -
Xanthosine:orthophosphate ribosyltransferase | Phosphate + Xanthosine => Ribose 1-phosphate + XAN | cytosol | 2.4.2.1 | k141_50607_15766_16470 | -

Genes: k141_50607_15766_16470, k141_4184_57_782

Subsystem: purine deoxyribonucleosides degradation I